AGORA2 Bacillus thuringiensis serovar konkukian str 97 27: Starch and sucrose metabolism
Organism: Bacillus thuringiensis serovar konkukian str 97 27
22 reactions and 7 genes.

1. Alpha-Amylase, Extracellular (Strch1 -> Strch2) (AMY1e)
   8 H2O + starch, structure 1 (1,6-{7[1,4-Glc], 4[1,4-Glc]}) => 8 D-glucose + starch, structure 2 (1,6-{2[1,4-Glc], [1,4-Glc]})  (extracellular space)
   MetaNetX MNXR95832

2. Oligo-1, 6-Glucosidase (Strch2 ->Strch3), Extracellular (O16G2e)
   H2O + starch, structure 2 (1,6-{2[1,4-Glc], [1,4-Glc]}) => D-glucose + Maltose  (extracellular space)
   MetaNetX MNXR102084

3. Alpha-Amylase, Extracellular (Glygn2 -> Glygn4) (AMY2e)
   glycogen, structure 2 (glycogenin-1,6-{7[1,4-Glc], 4[1,4-Glc]}) + 8 H2O => 8 D-glucose + glycogen, structure 4 (glycogenin-1,6-{2[1,4-Glc], [1,4-Glc]})  (extracellular space)
   MetaNetX MNXR95833

4. Oligo-1, 6-Glucosidase (Glygn4 -> Glygn5), Extracellular (O16G1e)
   glycogen, structure 4 (glycogenin-1,6-{2[1,4-Glc], [1,4-Glc]}) + H2O => D-glucose + glycogen, structure 5 (glycogenin-2[1,4-Glc])  (extracellular space)
   MetaNetX MNXR102083

5. Glucoamylase, Extracellular (Glygn5 -> Malt) (GAMYe)
   glycogen, structure 5 (glycogenin-2[1,4-Glc]) + H2O => Tyr-194 of apo-glycogenin protein (primer for glycogen synthesis) + Maltose  (extracellular space)
   MetaNetX MNXR100033

6. 1,4-beta-D-Glucan glucohydrolase (BGLA), EC 3.2.1.21
   cellobiose + H2O => 2 D-glucose  (cytosol)
   Genes: BT9727_0878
   MetaNetX MNXR6106

7. beta-glucosidase (methyl-alpha-D-glucoside) (MADGBG), EC 3.2.1.21
   H2O + alpha-Methyl-D-glucoside <=> D-glucose + methanol  (cytosol)
   Genes: BT9727_0878
   MetaNetX MNXR94312

8. beta-glucosidase (MBDGBG), EC 3.2.1.21
   H2O + beta-Methylglucoside <=> D-glucose + methanol  (cytosol)
   Genes: BT9727_0878
   MetaNetX MNXR94313

9. Maltodextrin glucosidase (dextrin) (DEXTRINASE), EC 3.2.1.20
   Dextrin + 5 H2O => 6 D-glucose  (cytosol)
   Genes: BT9727_3756
   MetaNetX MNXR94314

10. glycogen synthase (ADPGlc) (GLCS1), EC 2.4.1.21
   ADP alpha-D-glucoside(2-) => ADP + Glycogen + H+  (cytosol)
   Genes: BT9727_4596
   MetaNetX MNXR80378

11. glycogen phosphorylase (GLCP)
   Glycogen + phosphate => D-Glucose 1-phosphate  (cytosol)
   Genes: BT9727_4595
   MetaNetX MNXR93939

12. Isomaltose 6-alpha-D-glucanohydrolase (ISOMALT), EC 3.2.1.10
   H2O + Isomaltose, Brachiose => 2 D-glucose  (cytosol)
   Genes: BT9727_3756
   MetaNetX MNXR93734

13. maltose-6-phosphate hydrolase (MALT6PH), EC 3.2.1.122
   H2O + Maltose 6-phosphate => D-Glucose 6-phosphate + D-glucose  (cytosol)
   MetaNetX MNXR93691

14. Maltodextrin glucosidase (maltoheptaose) (MLTG5), EC 3.2.1.1
   H2O + maltoheptaose => D-glucose + Maltohexaose  (cytosol)
   Genes: BT9727_3756
   MetaNetX MNXR94230

15. Maltodextrin glucosidase (maltohexaose) (MLTG4), EC 3.2.1.1
   H2O + Maltohexaose => D-glucose + maltopentaose  (cytosol)
   Genes: BT9727_3756
   MetaNetX MNXR94229

16. Maltodextrin glucosidase (maltopentaose) (MLTG3), EC 3.2.1.1
   H2O + maltopentaose => D-glucose + Maltotetraose  (cytosol)
   Genes: BT9727_3756
   MetaNetX MNXR93798

17. Maltodextrin glucosidase (maltotetraose) (MLTG2), EC 3.2.1.1
   H2O + Maltotetraose => D-glucose + maltotriose  (cytosol)
   Genes: BT9727_3756
   MetaNetX MNXR94228

18. Maltodextrin Glucosidase (Maltotriose) (MLTG1), EC 3.2.1.20
   H2O + maltotriose => D-glucose + Maltose  (cytosol)
   Genes: BT9727_3756
   MetaNetX MNXR101619

19. 4-alpha-D-glucosyltransferase (dephosphorylating), irreversible (G1PGTi), EC 2.7.7.33
   Maltose + 2 phosphate => 2 D-Glucose 1-phosphate + H2O  (cytosol)
   MetaNetX MNXR35544

20. Alpha-Glucosidase (MALT), EC 3.2.1.20
   H2O + Maltose => 2 D-glucose  (cytosol)
   Genes: BT9727_3756 or BT9727_0347
   KEGG R00028; MetaNetX MNXR101350

21. maltose O-acetyltransferase (MALTATr), EC 2.3.1.79
   Acetyl-CoA + Maltose <=> Acetyl-maltose + CoA  (cytosol)
   Genes: BT9727_3140
   MetaNetX MNXR3392

22. trehalose-6-phosphate hydrolase (TRE6PH), EC 3.2.1.93
   H2O + alpha,alpha-Trehalose 6-phosphate => D-Glucose 6-phosphate + D-glucose  (cytosol)
   Genes: BT9727_0543
   MetaNetX MNXR93690